One subsystem of Path2Models BMID000000141225, a genome-scale metabolic model of Streptococcus pyogenes serotype M3 (strain SSI-1): 2 reactions and 1 gene.
The model assigns no subsystems; reactions are grouped by the KEGG pathway of their KEGG reaction, so a group may be only a fragment of its pathway. Arrows are two-way because the pipeline did not curate directions.

- H2O + cis-beta-D-glucosyl-2-hydroxycinnamate <=> cis-2-coumarate + D-glucopyranose in the intracellular. beta-D-Glucosyl-2-coumarinate glucohydrolase (EC 3.2.1.21), encoded by SPs0568.
- H2O + coumarin <=> H(+) + cis-2-coumarate in the intracellular. R04999, no gene assigned.

Subsystem: Phenylpropanoid biosynthesis